GCA_000011065.1 (dienerlab/2026_strain_course): PWY-8148
Organism: an organism or community that the file does not name
6 reactions and 1 gene.

reaction | equation | compartment | EC | gene rule | PMID
ATP:NAD+ 2'-phosphotransferase | ATP + NAD => H+ + ADP + NADP | cytosol | 2.7.1.23 | AE015928_1_4020 | -
NAD kinase (GTP) | NAD + GTP => H+ + NADP + GDP | cytosol | 2.7.1.23 | AE015928_1_4020 | -
NAD kinase (dATP) | NAD + dATP => H+ + NADP + dADP | cytosol | 2.7.1.23 | AE015928_1_4020 | -
NAD kinase (dGTP) | NAD + dGTP => H+ + NADP + dGDP | cytosol | 2.7.1.23 | AE015928_1_4020 | -
NAD kinase (dCTP) | NAD + dCTP => H+ + NADP + dCDP | cytosol | 2.7.1.23 | AE015928_1_4020 | -
NAD kinase (dTTP) | NAD + TTP => H+ + NADP + dTDP | cytosol | 2.7.1.23 | AE015928_1_4020 | -